ecModel_batch (SysBioChalmers/EnzymeConstrained_humanModels): Fatty acid activation (cytosolic) (part 3 of 3)
Organism: Homo sapiens
587 reactions and 5 genes.

reaction | equation | compartment | EC | gene rule | PMID
(reversible) (No1) | 0.0095785 prot_O60488 [extracellular] + pmet_HMR_0365_REV [cytosol] → (7Z,10Z,13Z,16Z,19Z)-docosapentaenoyl-CoA [cytosol] + AMP [cytosol] + PPi [cytosol] | several | - | ACSL4 | -
(reversible) (No2) | 0.0095785 prot_Q96GR2 [extracellular] + pmet_HMR_0365_REV [cytosol] → (7Z,10Z,13Z,16Z,19Z)-docosapentaenoyl-CoA [cytosol] + AMP [cytosol] + PPi [cytosol] | several | - | ACSBG1 | -
(reversible) (No3) | 0.0095785 prot_O95573 [extracellular] + pmet_HMR_0365_REV [cytosol] → (7Z,10Z,13Z,16Z,19Z)-docosapentaenoyl-CoA [cytosol] + AMP [cytosol] + PPi [cytosol] | several | - | ACSL3 | -
(reversible) (No4) | 0.0095785 prot_P33121 [extracellular] + pmet_HMR_0365_REV [cytosol] → (7Z,10Z,13Z,16Z,19Z)-docosapentaenoyl-CoA [cytosol] + AMP [cytosol] + PPi [cytosol] | several | - | ACSL1 | -
(No2) | 0.00023148 prot_Q96GR2 [extracellular] + pmet_HMR_0365 [cytosol] → ATP [cytosol] + CoA [cytosol] + DPA [cytosol] | several | - | ACSBG1 | -
(No3) | 0.00023148 prot_O95573 [extracellular] + pmet_HMR_0365 [cytosol] → ATP [cytosol] + CoA [cytosol] + DPA [cytosol] | several | - | ACSL3 | -
(No4) | 0.00023148 prot_P33121 [extracellular] + pmet_HMR_0365 [cytosol] → ATP [cytosol] + CoA [cytosol] + DPA [cytosol] | several | - | ACSL1 | -
(arm) | (9Z,12Z,15Z,18Z,21Z)-TPA + ATP + CoA → pmet_HMR_0369 | cytosol | - | ACSL4 or ACSBG1 or ACSL3 or ACSL1 | -
(No1) | 0.0095785 prot_O60488 [extracellular] + pmet_HMR_0369 [cytosol] → (9Z,12Z,15Z,18Z,21Z)-tetracosapentaenoyl-CoA [cytosol] + AMP [cytosol] + PPi [cytosol] | several | - | ACSL4 | -
(reversible) (arm) | (9Z,12Z,15Z,18Z,21Z)-tetracosapentaenoyl-CoA + AMP + PPi → pmet_HMR_0369_REV | cytosol | - | ACSL4 or ACSBG1 or ACSL3 or ACSL1 | -
(reversible) (No1) | 0.00023148 prot_O60488 [extracellular] + pmet_HMR_0369_REV [cytosol] → (9Z,12Z,15Z,18Z,21Z)-TPA [cytosol] + ATP [cytosol] + CoA [cytosol] | several | - | ACSL4 | -
(reversible) (No2) | 0.00023148 prot_Q96GR2 [extracellular] + pmet_HMR_0369_REV [cytosol] → (9Z,12Z,15Z,18Z,21Z)-TPA [cytosol] + ATP [cytosol] + CoA [cytosol] | several | - | ACSBG1 | -
(reversible) (No3) | 0.00023148 prot_O95573 [extracellular] + pmet_HMR_0369_REV [cytosol] → (9Z,12Z,15Z,18Z,21Z)-TPA [cytosol] + ATP [cytosol] + CoA [cytosol] | several | - | ACSL3 | -
(reversible) (No4) | 0.00023148 prot_P33121 [extracellular] + pmet_HMR_0369_REV [cytosol] → (9Z,12Z,15Z,18Z,21Z)-TPA [cytosol] + ATP [cytosol] + CoA [cytosol] | several | - | ACSL1 | -
(No2) | 0.0095785 prot_Q96GR2 [extracellular] + pmet_HMR_0369 [cytosol] → (9Z,12Z,15Z,18Z,21Z)-tetracosapentaenoyl-CoA [cytosol] + AMP [cytosol] + PPi [cytosol] | several | - | ACSBG1 | -
(No3) | 0.0095785 prot_O95573 [extracellular] + pmet_HMR_0369 [cytosol] → (9Z,12Z,15Z,18Z,21Z)-tetracosapentaenoyl-CoA [cytosol] + AMP [cytosol] + PPi [cytosol] | several | - | ACSL3 | -
(No4) | 0.0095785 prot_P33121 [extracellular] + pmet_HMR_0369 [cytosol] → (9Z,12Z,15Z,18Z,21Z)-tetracosapentaenoyl-CoA [cytosol] + AMP [cytosol] + PPi [cytosol] | several | - | ACSL1 | -
(arm) | (6Z,9Z,12Z,15Z,18Z,21Z)-THA + ATP + CoA → pmet_HMR_0373 | cytosol | - | ACSL4 or ACSBG1 or ACSL3 or ACSL1 | -
(No1) | 0.0095785 prot_O60488 [extracellular] + pmet_HMR_0373 [cytosol] → (6Z,9Z,12Z,15Z,18Z,21Z)-tetracosahexaenoyl-CoA [cytosol] + AMP [cytosol] + PPi [cytosol] | several | - | ACSL4 | -
(reversible) (arm) | (6Z,9Z,12Z,15Z,18Z,21Z)-tetracosahexaenoyl-CoA + AMP + PPi → pmet_HMR_0373_REV | cytosol | - | ACSL4 or ACSBG1 or ACSL3 or ACSL1 | -
(reversible) (No1) | 0.00023148 prot_O60488 [extracellular] + pmet_HMR_0373_REV [cytosol] → (6Z,9Z,12Z,15Z,18Z,21Z)-THA [cytosol] + ATP [cytosol] + CoA [cytosol] | several | - | ACSL4 | -
(reversible) (No2) | 0.00023148 prot_Q96GR2 [extracellular] + pmet_HMR_0373_REV [cytosol] → (6Z,9Z,12Z,15Z,18Z,21Z)-THA [cytosol] + ATP [cytosol] + CoA [cytosol] | several | - | ACSBG1 | -
(reversible) (No3) | 0.00023148 prot_O95573 [extracellular] + pmet_HMR_0373_REV [cytosol] → (6Z,9Z,12Z,15Z,18Z,21Z)-THA [cytosol] + ATP [cytosol] + CoA [cytosol] | several | - | ACSL3 | -
(reversible) (No4) | 0.00023148 prot_P33121 [extracellular] + pmet_HMR_0373_REV [cytosol] → (6Z,9Z,12Z,15Z,18Z,21Z)-THA [cytosol] + ATP [cytosol] + CoA [cytosol] | several | - | ACSL1 | -
(No2) | 0.0095785 prot_Q96GR2 [extracellular] + pmet_HMR_0373 [cytosol] → (6Z,9Z,12Z,15Z,18Z,21Z)-tetracosahexaenoyl-CoA [cytosol] + AMP [cytosol] + PPi [cytosol] | several | - | ACSBG1 | -
(No3) | 0.0095785 prot_O95573 [extracellular] + pmet_HMR_0373 [cytosol] → (6Z,9Z,12Z,15Z,18Z,21Z)-tetracosahexaenoyl-CoA [cytosol] + AMP [cytosol] + PPi [cytosol] | several | - | ACSL3 | -
(No4) | 0.0095785 prot_P33121 [extracellular] + pmet_HMR_0373 [cytosol] → (6Z,9Z,12Z,15Z,18Z,21Z)-tetracosahexaenoyl-CoA [cytosol] + AMP [cytosol] + PPi [cytosol] | several | - | ACSL1 | -
(arm) | (4Z,7Z,10Z,13Z,16Z,19Z)-docosahexaenoyl-CoA + AMP + PPi → pmet_HMR_0377 | cytosol | - | ACSL4 or ACSBG1 or ACSL3 or ACSL1 | -
(No1) | 0.00023148 prot_O60488 [extracellular] + pmet_HMR_0377 [cytosol] → ATP [cytosol] + CoA [cytosol] + DHA [cytosol] | several | - | ACSL4 | -
(reversible) (arm) | ATP + CoA + DHA → pmet_HMR_0377_REV | cytosol | - | ACSL4 or ACSBG1 or ACSL3 or ACSL1 | -
(reversible) (No1) | 0.0095785 prot_O60488 [extracellular] + pmet_HMR_0377_REV [cytosol] → (4Z,7Z,10Z,13Z,16Z,19Z)-docosahexaenoyl-CoA [cytosol] + AMP [cytosol] + PPi [cytosol] | several | - | ACSL4 | -
(reversible) (No2) | 0.0095785 prot_Q96GR2 [extracellular] + pmet_HMR_0377_REV [cytosol] → (4Z,7Z,10Z,13Z,16Z,19Z)-docosahexaenoyl-CoA [cytosol] + AMP [cytosol] + PPi [cytosol] | several | - | ACSBG1 | -
(reversible) (No3) | 0.0095785 prot_O95573 [extracellular] + pmet_HMR_0377_REV [cytosol] → (4Z,7Z,10Z,13Z,16Z,19Z)-docosahexaenoyl-CoA [cytosol] + AMP [cytosol] + PPi [cytosol] | several | - | ACSL3 | -
(reversible) (No4) | 0.0095785 prot_P33121 [extracellular] + pmet_HMR_0377_REV [cytosol] → (4Z,7Z,10Z,13Z,16Z,19Z)-docosahexaenoyl-CoA [cytosol] + AMP [cytosol] + PPi [cytosol] | several | - | ACSL1 | -
(No2) | 0.00023148 prot_Q96GR2 [extracellular] + pmet_HMR_0377 [cytosol] → ATP [cytosol] + CoA [cytosol] + DHA [cytosol] | several | - | ACSBG1 | -
(No3) | 0.00023148 prot_O95573 [extracellular] + pmet_HMR_0377 [cytosol] → ATP [cytosol] + CoA [cytosol] + DHA [cytosol] | several | - | ACSL3 | -
(No4) | 0.00023148 prot_P33121 [extracellular] + pmet_HMR_0377 [cytosol] → ATP [cytosol] + CoA [cytosol] + DHA [cytosol] | several | - | ACSL1 | -
(arm) | (11Z,14Z,17Z)-eicosatrienoic acid + ATP + CoA → pmet_HMR_0381 | cytosol | - | ACSL4 or ACSBG1 or ACSL3 or ACSL1 | -
(No1) | 0.0095785 prot_O60488 [extracellular] + pmet_HMR_0381 [cytosol] → (11Z,14Z,17Z)-eicosatrienoyl-CoA [cytosol] + AMP [cytosol] + PPi [cytosol] | several | - | ACSL4 | -
(reversible) (arm) | (11Z,14Z,17Z)-eicosatrienoyl-CoA + AMP + PPi → pmet_HMR_0381_REV | cytosol | - | ACSL4 or ACSBG1 or ACSL3 or ACSL1 | -
(reversible) (No1) | 0.00023148 prot_O60488 [extracellular] + pmet_HMR_0381_REV [cytosol] → (11Z,14Z,17Z)-eicosatrienoic acid [cytosol] + ATP [cytosol] + CoA [cytosol] | several | - | ACSL4 | -
(reversible) (No2) | 0.00023148 prot_Q96GR2 [extracellular] + pmet_HMR_0381_REV [cytosol] → (11Z,14Z,17Z)-eicosatrienoic acid [cytosol] + ATP [cytosol] + CoA [cytosol] | several | - | ACSBG1 | -
(reversible) (No3) | 0.00023148 prot_O95573 [extracellular] + pmet_HMR_0381_REV [cytosol] → (11Z,14Z,17Z)-eicosatrienoic acid [cytosol] + ATP [cytosol] + CoA [cytosol] | several | - | ACSL3 | -
(reversible) (No4) | 0.00023148 prot_P33121 [extracellular] + pmet_HMR_0381_REV [cytosol] → (11Z,14Z,17Z)-eicosatrienoic acid [cytosol] + ATP [cytosol] + CoA [cytosol] | several | - | ACSL1 | -
(No2) | 0.0095785 prot_Q96GR2 [extracellular] + pmet_HMR_0381 [cytosol] → (11Z,14Z,17Z)-eicosatrienoyl-CoA [cytosol] + AMP [cytosol] + PPi [cytosol] | several | - | ACSBG1 | -
(No3) | 0.0095785 prot_O95573 [extracellular] + pmet_HMR_0381 [cytosol] → (11Z,14Z,17Z)-eicosatrienoyl-CoA [cytosol] + AMP [cytosol] + PPi [cytosol] | several | - | ACSL3 | -
(No4) | 0.0095785 prot_P33121 [extracellular] + pmet_HMR_0381 [cytosol] → (11Z,14Z,17Z)-eicosatrienoyl-CoA [cytosol] + AMP [cytosol] + PPi [cytosol] | several | - | ACSL1 | -
(arm) | 13,16,19-docosatrienoic acid + ATP + CoA → pmet_HMR_0385 | cytosol | - | ACSL4 or ACSBG1 or ACSL3 or ACSL1 | -
(No1) | 0.0095785 prot_O60488 [extracellular] + pmet_HMR_0385 [cytosol] → 13,16,19-docosatrienoyl-CoA [cytosol] + AMP [cytosol] + PPi [cytosol] | several | - | ACSL4 | -
(reversible) (arm) | 13,16,19-docosatrienoyl-CoA + AMP + PPi → pmet_HMR_0385_REV | cytosol | - | ACSL4 or ACSBG1 or ACSL3 or ACSL1 | -
(reversible) (No1) | 0.00023148 prot_O60488 [extracellular] + pmet_HMR_0385_REV [cytosol] → 13,16,19-docosatrienoic acid [cytosol] + ATP [cytosol] + CoA [cytosol] | several | - | ACSL4 | -
(reversible) (No2) | 0.00023148 prot_Q96GR2 [extracellular] + pmet_HMR_0385_REV [cytosol] → 13,16,19-docosatrienoic acid [cytosol] + ATP [cytosol] + CoA [cytosol] | several | - | ACSBG1 | -
(reversible) (No3) | 0.00023148 prot_O95573 [extracellular] + pmet_HMR_0385_REV [cytosol] → 13,16,19-docosatrienoic acid [cytosol] + ATP [cytosol] + CoA [cytosol] | several | - | ACSL3 | -
(reversible) (No4) | 0.00023148 prot_P33121 [extracellular] + pmet_HMR_0385_REV [cytosol] → 13,16,19-docosatrienoic acid [cytosol] + ATP [cytosol] + CoA [cytosol] | several | - | ACSL1 | -
(No2) | 0.0095785 prot_Q96GR2 [extracellular] + pmet_HMR_0385 [cytosol] → 13,16,19-docosatrienoyl-CoA [cytosol] + AMP [cytosol] + PPi [cytosol] | several | - | ACSBG1 | -
(No3) | 0.0095785 prot_O95573 [extracellular] + pmet_HMR_0385 [cytosol] → 13,16,19-docosatrienoyl-CoA [cytosol] + AMP [cytosol] + PPi [cytosol] | several | - | ACSL3 | -
(No4) | 0.0095785 prot_P33121 [extracellular] + pmet_HMR_0385 [cytosol] → 13,16,19-docosatrienoyl-CoA [cytosol] + AMP [cytosol] + PPi [cytosol] | several | - | ACSL1 | -
(arm) | 10,13,16,19-docosatetraenoic acid + ATP + CoA → pmet_HMR_0389 | cytosol | - | ACSL4 or ACSBG1 or ACSL3 or ACSL1 | -
(No1) | 0.0095785 prot_O60488 [extracellular] + pmet_HMR_0389 [cytosol] → 10,13,16,19-docosatetraenoyl-CoA [cytosol] + AMP [cytosol] + PPi [cytosol] | several | - | ACSL4 | -
(reversible) (arm) | 10,13,16,19-docosatetraenoyl-CoA + AMP + PPi → pmet_HMR_0389_REV | cytosol | - | ACSL4 or ACSBG1 or ACSL3 or ACSL1 | -
(reversible) (No1) | 0.00023148 prot_O60488 [extracellular] + pmet_HMR_0389_REV [cytosol] → 10,13,16,19-docosatetraenoic acid [cytosol] + ATP [cytosol] + CoA [cytosol] | several | - | ACSL4 | -
(reversible) (No2) | 0.00023148 prot_Q96GR2 [extracellular] + pmet_HMR_0389_REV [cytosol] → 10,13,16,19-docosatetraenoic acid [cytosol] + ATP [cytosol] + CoA [cytosol] | several | - | ACSBG1 | -
(reversible) (No3) | 0.00023148 prot_O95573 [extracellular] + pmet_HMR_0389_REV [cytosol] → 10,13,16,19-docosatetraenoic acid [cytosol] + ATP [cytosol] + CoA [cytosol] | several | - | ACSL3 | -
(reversible) (No4) | 0.00023148 prot_P33121 [extracellular] + pmet_HMR_0389_REV [cytosol] → 10,13,16,19-docosatetraenoic acid [cytosol] + ATP [cytosol] + CoA [cytosol] | several | - | ACSL1 | -
(No2) | 0.0095785 prot_Q96GR2 [extracellular] + pmet_HMR_0389 [cytosol] → 10,13,16,19-docosatetraenoyl-CoA [cytosol] + AMP [cytosol] + PPi [cytosol] | several | - | ACSBG1 | -
(No3) | 0.0095785 prot_O95573 [extracellular] + pmet_HMR_0389 [cytosol] → 10,13,16,19-docosatetraenoyl-CoA [cytosol] + AMP [cytosol] + PPi [cytosol] | several | - | ACSL3 | -
(No4) | 0.0095785 prot_P33121 [extracellular] + pmet_HMR_0389 [cytosol] → 10,13,16,19-docosatetraenoyl-CoA [cytosol] + AMP [cytosol] + PPi [cytosol] | several | - | ACSL1 | -
(arm) | 12,15,18,21-tetracosatetraenoic acid + ATP + CoA → pmet_HMR_0393 | cytosol | - | ACSL4 or ACSBG1 or ACSL3 or ACSL1 | -
(No1) | 0.0095785 prot_O60488 [extracellular] + pmet_HMR_0393 [cytosol] → 12,15,18,21-tetracosatetraenoyl-CoA [cytosol] + AMP [cytosol] + PPi [cytosol] | several | - | ACSL4 | -
(reversible) (arm) | 12,15,18,21-tetracosatetraenoyl-CoA + AMP + PPi → pmet_HMR_0393_REV | cytosol | - | ACSL4 or ACSBG1 or ACSL3 or ACSL1 | -
(reversible) (No1) | 0.00023148 prot_O60488 [extracellular] + pmet_HMR_0393_REV [cytosol] → 12,15,18,21-tetracosatetraenoic acid [cytosol] + ATP [cytosol] + CoA [cytosol] | several | - | ACSL4 | -
(reversible) (No2) | 0.00023148 prot_Q96GR2 [extracellular] + pmet_HMR_0393_REV [cytosol] → 12,15,18,21-tetracosatetraenoic acid [cytosol] + ATP [cytosol] + CoA [cytosol] | several | - | ACSBG1 | -
(reversible) (No3) | 0.00023148 prot_O95573 [extracellular] + pmet_HMR_0393_REV [cytosol] → 12,15,18,21-tetracosatetraenoic acid [cytosol] + ATP [cytosol] + CoA [cytosol] | several | - | ACSL3 | -
(reversible) (No4) | 0.00023148 prot_P33121 [extracellular] + pmet_HMR_0393_REV [cytosol] → 12,15,18,21-tetracosatetraenoic acid [cytosol] + ATP [cytosol] + CoA [cytosol] | several | - | ACSL1 | -
(No2) | 0.0095785 prot_Q96GR2 [extracellular] + pmet_HMR_0393 [cytosol] → 12,15,18,21-tetracosatetraenoyl-CoA [cytosol] + AMP [cytosol] + PPi [cytosol] | several | - | ACSBG1 | -
(No3) | 0.0095785 prot_O95573 [extracellular] + pmet_HMR_0393 [cytosol] → 12,15,18,21-tetracosatetraenoyl-CoA [cytosol] + AMP [cytosol] + PPi [cytosol] | several | - | ACSL3 | -
(No4) | 0.0095785 prot_P33121 [extracellular] + pmet_HMR_0393 [cytosol] → 12,15,18,21-tetracosatetraenoyl-CoA [cytosol] + AMP [cytosol] + PPi [cytosol] | several | - | ACSL1 | -
(arm) | AMP + linoleoyl-CoA + PPi → pmet_HMR_0397 | cytosol | - | ACSL4 or ACSBG1 or ACSL3 or ACSL1 | -
(No1) | 0.00023148 prot_O60488 [extracellular] + pmet_HMR_0397 [cytosol] → ATP [cytosol] + CoA [cytosol] + linoleate [cytosol] | several | - | ACSL4 | -
(reversible) (arm) | ATP + CoA + linoleate → pmet_HMR_0397_REV | cytosol | - | ACSL4 or ACSBG1 or ACSL3 or ACSL1 | -
(reversible) (No1) | 0.0095785 prot_O60488 [extracellular] + pmet_HMR_0397_REV [cytosol] → AMP [cytosol] + linoleoyl-CoA [cytosol] + PPi [cytosol] | several | - | ACSL4 | -
(reversible) (No2) | 0.0095785 prot_Q96GR2 [extracellular] + pmet_HMR_0397_REV [cytosol] → AMP [cytosol] + linoleoyl-CoA [cytosol] + PPi [cytosol] | several | - | ACSBG1 | -
(reversible) (No3) | 0.0095785 prot_O95573 [extracellular] + pmet_HMR_0397_REV [cytosol] → AMP [cytosol] + linoleoyl-CoA [cytosol] + PPi [cytosol] | several | - | ACSL3 | -
(reversible) (No4) | 0.0095785 prot_P33121 [extracellular] + pmet_HMR_0397_REV [cytosol] → AMP [cytosol] + linoleoyl-CoA [cytosol] + PPi [cytosol] | several | - | ACSL1 | -
(No2) | 0.00023148 prot_Q96GR2 [extracellular] + pmet_HMR_0397 [cytosol] → ATP [cytosol] + CoA [cytosol] + linoleate [cytosol] | several | - | ACSBG1 | -
(No3) | 0.00023148 prot_O95573 [extracellular] + pmet_HMR_0397 [cytosol] → ATP [cytosol] + CoA [cytosol] + linoleate [cytosol] | several | - | ACSL3 | -
(No4) | 0.00023148 prot_P33121 [extracellular] + pmet_HMR_0397 [cytosol] → ATP [cytosol] + CoA [cytosol] + linoleate [cytosol] | several | - | ACSL1 | -
(arm) | AMP + gamma-linolenoyl-CoA + PPi → pmet_HMR_0401 | cytosol | - | ACSL4 or ACSBG1 or ACSL3 or ACSL1 | -
(No1) | 0.00023148 prot_O60488 [extracellular] + pmet_HMR_0401 [cytosol] → ATP [cytosol] + CoA [cytosol] + gamma-linolenate [cytosol] | several | - | ACSL4 | -
(reversible) (arm) | ATP + CoA + gamma-linolenate → pmet_HMR_0401_REV | cytosol | - | ACSL4 or ACSBG1 or ACSL3 or ACSL1 | -
(reversible) (No1) | 0.0095785 prot_O60488 [extracellular] + pmet_HMR_0401_REV [cytosol] → AMP [cytosol] + gamma-linolenoyl-CoA [cytosol] + PPi [cytosol] | several | - | ACSL4 | -
(reversible) (No2) | 0.0095785 prot_Q96GR2 [extracellular] + pmet_HMR_0401_REV [cytosol] → AMP [cytosol] + gamma-linolenoyl-CoA [cytosol] + PPi [cytosol] | several | - | ACSBG1 | -
(reversible) (No3) | 0.0095785 prot_O95573 [extracellular] + pmet_HMR_0401_REV [cytosol] → AMP [cytosol] + gamma-linolenoyl-CoA [cytosol] + PPi [cytosol] | several | - | ACSL3 | -
(reversible) (No4) | 0.0095785 prot_P33121 [extracellular] + pmet_HMR_0401_REV [cytosol] → AMP [cytosol] + gamma-linolenoyl-CoA [cytosol] + PPi [cytosol] | several | - | ACSL1 | -
(No2) | 0.00023148 prot_Q96GR2 [extracellular] + pmet_HMR_0401 [cytosol] → ATP [cytosol] + CoA [cytosol] + gamma-linolenate [cytosol] | several | - | ACSBG1 | -
(No3) | 0.00023148 prot_O95573 [extracellular] + pmet_HMR_0401 [cytosol] → ATP [cytosol] + CoA [cytosol] + gamma-linolenate [cytosol] | several | - | ACSL3 | -
(No4) | 0.00023148 prot_P33121 [extracellular] + pmet_HMR_0401 [cytosol] → ATP [cytosol] + CoA [cytosol] + gamma-linolenate [cytosol] | several | - | ACSL1 | -
(arm) | AMP + dihomo-gamma-linolenoyl-CoA + PPi → pmet_HMR_0405 | cytosol | - | ACSL4 or ACSBG1 or ACSL3 or ACSL1 | -
(No1) | 0.00023148 prot_O60488 [extracellular] + pmet_HMR_0405 [cytosol] → ATP [cytosol] + CoA [cytosol] + dihomo-gamma-linolenate [cytosol] | several | - | ACSL4 | -
(reversible) (arm) | ATP + CoA + dihomo-gamma-linolenate → pmet_HMR_0405_REV | cytosol | - | ACSL4 or ACSBG1 or ACSL3 or ACSL1 | -
(reversible) (No1) | 0.0095785 prot_O60488 [extracellular] + pmet_HMR_0405_REV [cytosol] → AMP [cytosol] + dihomo-gamma-linolenoyl-CoA [cytosol] + PPi [cytosol] | several | - | ACSL4 | -
(reversible) (No2) | 0.0095785 prot_Q96GR2 [extracellular] + pmet_HMR_0405_REV [cytosol] → AMP [cytosol] + dihomo-gamma-linolenoyl-CoA [cytosol] + PPi [cytosol] | several | - | ACSBG1 | -
(reversible) (No3) | 0.0095785 prot_O95573 [extracellular] + pmet_HMR_0405_REV [cytosol] → AMP [cytosol] + dihomo-gamma-linolenoyl-CoA [cytosol] + PPi [cytosol] | several | - | ACSL3 | -
(reversible) (No4) | 0.0095785 prot_P33121 [extracellular] + pmet_HMR_0405_REV [cytosol] → AMP [cytosol] + dihomo-gamma-linolenoyl-CoA [cytosol] + PPi [cytosol] | several | - | ACSL1 | -
(No2) | 0.00023148 prot_Q96GR2 [extracellular] + pmet_HMR_0405 [cytosol] → ATP [cytosol] + CoA [cytosol] + dihomo-gamma-linolenate [cytosol] | several | - | ACSBG1 | -
(No3) | 0.00023148 prot_O95573 [extracellular] + pmet_HMR_0405 [cytosol] → ATP [cytosol] + CoA [cytosol] + dihomo-gamma-linolenate [cytosol] | several | - | ACSL3 | -
(No4) | 0.00023148 prot_P33121 [extracellular] + pmet_HMR_0405 [cytosol] → ATP [cytosol] + CoA [cytosol] + dihomo-gamma-linolenate [cytosol] | several | - | ACSL1 | -
(arm) | AMP + arachidonyl-CoA + PPi → pmet_HMR_0409 | cytosol | - | ACSL4 or ACSBG1 or ACSL3 or ACSL1 | -
(No1) | 0.00023148 prot_O60488 [extracellular] + pmet_HMR_0409 [cytosol] → arachidonate [cytosol] + ATP [cytosol] + CoA [cytosol] | several | - | ACSL4 | -
(reversible) (arm) | arachidonate + ATP + CoA → pmet_HMR_0409_REV | cytosol | - | ACSL4 or ACSBG1 or ACSL3 or ACSL1 | -
(reversible) (No1) | 0.0095785 prot_O60488 [extracellular] + pmet_HMR_0409_REV [cytosol] → AMP [cytosol] + arachidonyl-CoA [cytosol] + PPi [cytosol] | several | - | ACSL4 | -
(reversible) (No2) | 0.0095785 prot_Q96GR2 [extracellular] + pmet_HMR_0409_REV [cytosol] → AMP [cytosol] + arachidonyl-CoA [cytosol] + PPi [cytosol] | several | - | ACSBG1 | -
(reversible) (No3) | 0.0095785 prot_O95573 [extracellular] + pmet_HMR_0409_REV [cytosol] → AMP [cytosol] + arachidonyl-CoA [cytosol] + PPi [cytosol] | several | - | ACSL3 | -
(reversible) (No4) | 0.0095785 prot_P33121 [extracellular] + pmet_HMR_0409_REV [cytosol] → AMP [cytosol] + arachidonyl-CoA [cytosol] + PPi [cytosol] | several | - | ACSL1 | -
(No2) | 0.00023148 prot_Q96GR2 [extracellular] + pmet_HMR_0409 [cytosol] → arachidonate [cytosol] + ATP [cytosol] + CoA [cytosol] | several | - | ACSBG1 | -
(No3) | 0.00023148 prot_O95573 [extracellular] + pmet_HMR_0409 [cytosol] → arachidonate [cytosol] + ATP [cytosol] + CoA [cytosol] | several | - | ACSL3 | -
(No4) | 0.00023148 prot_P33121 [extracellular] + pmet_HMR_0409 [cytosol] → arachidonate [cytosol] + ATP [cytosol] + CoA [cytosol] | several | - | ACSL1 | -
(arm) | (7Z,10Z,13Z,16Z)-docosatetraenoyl-CoA + AMP + PPi → pmet_HMR_0413 | cytosol | - | ACSL4 or ACSBG1 or ACSL3 or ACSL1 | -
(No1) | 0.00023148 prot_O60488 [extracellular] + pmet_HMR_0413 [cytosol] → adrenic acid [cytosol] + ATP [cytosol] + CoA [cytosol] | several | - | ACSL4 | -
(reversible) (arm) | adrenic acid + ATP + CoA → pmet_HMR_0413_REV | cytosol | - | ACSL4 or ACSBG1 or ACSL3 or ACSL1 | -
(reversible) (No1) | 0.0095785 prot_O60488 [extracellular] + pmet_HMR_0413_REV [cytosol] → (7Z,10Z,13Z,16Z)-docosatetraenoyl-CoA [cytosol] + AMP [cytosol] + PPi [cytosol] | several | - | ACSL4 | -
(reversible) (No2) | 0.0095785 prot_Q96GR2 [extracellular] + pmet_HMR_0413_REV [cytosol] → (7Z,10Z,13Z,16Z)-docosatetraenoyl-CoA [cytosol] + AMP [cytosol] + PPi [cytosol] | several | - | ACSBG1 | -
(reversible) (No3) | 0.0095785 prot_O95573 [extracellular] + pmet_HMR_0413_REV [cytosol] → (7Z,10Z,13Z,16Z)-docosatetraenoyl-CoA [cytosol] + AMP [cytosol] + PPi [cytosol] | several | - | ACSL3 | -
(reversible) (No4) | 0.0095785 prot_P33121 [extracellular] + pmet_HMR_0413_REV [cytosol] → (7Z,10Z,13Z,16Z)-docosatetraenoyl-CoA [cytosol] + AMP [cytosol] + PPi [cytosol] | several | - | ACSL1 | -
(No2) | 0.00023148 prot_Q96GR2 [extracellular] + pmet_HMR_0413 [cytosol] → adrenic acid [cytosol] + ATP [cytosol] + CoA [cytosol] | several | - | ACSBG1 | -
(No3) | 0.00023148 prot_O95573 [extracellular] + pmet_HMR_0413 [cytosol] → adrenic acid [cytosol] + ATP [cytosol] + CoA [cytosol] | several | - | ACSL3 | -
(No4) | 0.00023148 prot_P33121 [extracellular] + pmet_HMR_0413 [cytosol] → adrenic acid [cytosol] + ATP [cytosol] + CoA [cytosol] | several | - | ACSL1 | -
(arm) | (9Z,12Z,15Z,18Z)-TTA + ATP + CoA → pmet_HMR_0417 | cytosol | - | ACSL4 or ACSBG1 or ACSL3 or ACSL1 | -
(No1) | 0.0095785 prot_O60488 [extracellular] + pmet_HMR_0417 [cytosol] → (9Z,12Z,15Z,18Z)-tetracosatetraenoyl-CoA [cytosol] + AMP [cytosol] + PPi [cytosol] | several | - | ACSL4 | -
(reversible) (arm) | (9Z,12Z,15Z,18Z)-tetracosatetraenoyl-CoA + AMP + PPi → pmet_HMR_0417_REV | cytosol | - | ACSL4 or ACSBG1 or ACSL3 or ACSL1 | -
(reversible) (No1) | 0.00023148 prot_O60488 [extracellular] + pmet_HMR_0417_REV [cytosol] → (9Z,12Z,15Z,18Z)-TTA [cytosol] + ATP [cytosol] + CoA [cytosol] | several | - | ACSL4 | -
(reversible) (No2) | 0.00023148 prot_Q96GR2 [extracellular] + pmet_HMR_0417_REV [cytosol] → (9Z,12Z,15Z,18Z)-TTA [cytosol] + ATP [cytosol] + CoA [cytosol] | several | - | ACSBG1 | -
(reversible) (No3) | 0.00023148 prot_O95573 [extracellular] + pmet_HMR_0417_REV [cytosol] → (9Z,12Z,15Z,18Z)-TTA [cytosol] + ATP [cytosol] + CoA [cytosol] | several | - | ACSL3 | -
(reversible) (No4) | 0.00023148 prot_P33121 [extracellular] + pmet_HMR_0417_REV [cytosol] → (9Z,12Z,15Z,18Z)-TTA [cytosol] + ATP [cytosol] + CoA [cytosol] | several | - | ACSL1 | -
(No2) | 0.0095785 prot_Q96GR2 [extracellular] + pmet_HMR_0417 [cytosol] → (9Z,12Z,15Z,18Z)-tetracosatetraenoyl-CoA [cytosol] + AMP [cytosol] + PPi [cytosol] | several | - | ACSBG1 | -
(No3) | 0.0095785 prot_O95573 [extracellular] + pmet_HMR_0417 [cytosol] → (9Z,12Z,15Z,18Z)-tetracosatetraenoyl-CoA [cytosol] + AMP [cytosol] + PPi [cytosol] | several | - | ACSL3 | -
(No4) | 0.0095785 prot_P33121 [extracellular] + pmet_HMR_0417 [cytosol] → (9Z,12Z,15Z,18Z)-tetracosatetraenoyl-CoA [cytosol] + AMP [cytosol] + PPi [cytosol] | several | - | ACSL1 | -
(arm) | (6Z,9Z,12Z,15Z,18Z)-TPA + ATP + CoA → pmet_HMR_0421 | cytosol | - | ACSL4 or ACSBG1 or ACSL3 or ACSL1 | -
(No1) | 0.0095785 prot_O60488 [extracellular] + pmet_HMR_0421 [cytosol] → (6Z,9Z,12Z,15Z,18Z)-tetracosapentaenoyl-CoA [cytosol] + AMP [cytosol] + PPi [cytosol] | several | - | ACSL4 | -
(reversible) (arm) | (6Z,9Z,12Z,15Z,18Z)-tetracosapentaenoyl-CoA + AMP + PPi → pmet_HMR_0421_REV | cytosol | - | ACSL4 or ACSBG1 or ACSL3 or ACSL1 | -
(reversible) (No1) | 0.00023148 prot_O60488 [extracellular] + pmet_HMR_0421_REV [cytosol] → (6Z,9Z,12Z,15Z,18Z)-TPA [cytosol] + ATP [cytosol] + CoA [cytosol] | several | - | ACSL4 | -
(reversible) (No2) | 0.00023148 prot_Q96GR2 [extracellular] + pmet_HMR_0421_REV [cytosol] → (6Z,9Z,12Z,15Z,18Z)-TPA [cytosol] + ATP [cytosol] + CoA [cytosol] | several | - | ACSBG1 | -
(reversible) (No3) | 0.00023148 prot_O95573 [extracellular] + pmet_HMR_0421_REV [cytosol] → (6Z,9Z,12Z,15Z,18Z)-TPA [cytosol] + ATP [cytosol] + CoA [cytosol] | several | - | ACSL3 | -
(reversible) (No4) | 0.00023148 prot_P33121 [extracellular] + pmet_HMR_0421_REV [cytosol] → (6Z,9Z,12Z,15Z,18Z)-TPA [cytosol] + ATP [cytosol] + CoA [cytosol] | several | - | ACSL1 | -
(No2) | 0.0095785 prot_Q96GR2 [extracellular] + pmet_HMR_0421 [cytosol] → (6Z,9Z,12Z,15Z,18Z)-tetracosapentaenoyl-CoA [cytosol] + AMP [cytosol] + PPi [cytosol] | several | - | ACSBG1 | -
(No3) | 0.0095785 prot_O95573 [extracellular] + pmet_HMR_0421 [cytosol] → (6Z,9Z,12Z,15Z,18Z)-tetracosapentaenoyl-CoA [cytosol] + AMP [cytosol] + PPi [cytosol] | several | - | ACSL3 | -
(No4) | 0.0095785 prot_P33121 [extracellular] + pmet_HMR_0421 [cytosol] → (6Z,9Z,12Z,15Z,18Z)-tetracosapentaenoyl-CoA [cytosol] + AMP [cytosol] + PPi [cytosol] | several | - | ACSL1 | -
(arm) | (4Z,7Z,10Z,13Z,16Z)-DPA + ATP + CoA → pmet_HMR_0425 | cytosol | - | ACSL4 or ACSBG1 or ACSL3 or ACSL1 | -
(No1) | 0.0095785 prot_O60488 [extracellular] + pmet_HMR_0425 [cytosol] → (4Z,7Z,10Z,13Z,16Z)-docosapentaenoyl-CoA [cytosol] + AMP [cytosol] + PPi [cytosol] | several | - | ACSL4 | -
(reversible) (arm) | (4Z,7Z,10Z,13Z,16Z)-docosapentaenoyl-CoA + AMP + PPi → pmet_HMR_0425_REV | cytosol | - | ACSL4 or ACSBG1 or ACSL3 or ACSL1 | -
(reversible) (No1) | 0.00023148 prot_O60488 [extracellular] + pmet_HMR_0425_REV [cytosol] → (4Z,7Z,10Z,13Z,16Z)-DPA [cytosol] + ATP [cytosol] + CoA [cytosol] | several | - | ACSL4 | -
(reversible) (No2) | 0.00023148 prot_Q96GR2 [extracellular] + pmet_HMR_0425_REV [cytosol] → (4Z,7Z,10Z,13Z,16Z)-DPA [cytosol] + ATP [cytosol] + CoA [cytosol] | several | - | ACSBG1 | -
(reversible) (No3) | 0.00023148 prot_O95573 [extracellular] + pmet_HMR_0425_REV [cytosol] → (4Z,7Z,10Z,13Z,16Z)-DPA [cytosol] + ATP [cytosol] + CoA [cytosol] | several | - | ACSL3 | -
(reversible) (No4) | 0.00023148 prot_P33121 [extracellular] + pmet_HMR_0425_REV [cytosol] → (4Z,7Z,10Z,13Z,16Z)-DPA [cytosol] + ATP [cytosol] + CoA [cytosol] | several | - | ACSL1 | -
(No2) | 0.0095785 prot_Q96GR2 [extracellular] + pmet_HMR_0425 [cytosol] → (4Z,7Z,10Z,13Z,16Z)-docosapentaenoyl-CoA [cytosol] + AMP [cytosol] + PPi [cytosol] | several | - | ACSBG1 | -
(No3) | 0.0095785 prot_O95573 [extracellular] + pmet_HMR_0425 [cytosol] → (4Z,7Z,10Z,13Z,16Z)-docosapentaenoyl-CoA [cytosol] + AMP [cytosol] + PPi [cytosol] | several | - | ACSL3 | -
(No4) | 0.0095785 prot_P33121 [extracellular] + pmet_HMR_0425 [cytosol] → (4Z,7Z,10Z,13Z,16Z)-docosapentaenoyl-CoA [cytosol] + AMP [cytosol] + PPi [cytosol] | several | - | ACSL1 | -
(arm) | (11Z,14Z)-eicosadienoic acid + ATP + CoA → pmet_HMR_0429 | cytosol | - | ACSL4 or ACSBG1 or ACSL3 or ACSL1 | -
(No1) | 0.0095785 prot_O60488 [extracellular] + pmet_HMR_0429 [cytosol] → (11Z,14Z)-eicosadienoyl-CoA [cytosol] + AMP [cytosol] + PPi [cytosol] | several | - | ACSL4 | -
(reversible) (arm) | (11Z,14Z)-eicosadienoyl-CoA + AMP + PPi → pmet_HMR_0429_REV | cytosol | - | ACSL4 or ACSBG1 or ACSL3 or ACSL1 | -
(reversible) (No1) | 0.00023148 prot_O60488 [extracellular] + pmet_HMR_0429_REV [cytosol] → (11Z,14Z)-eicosadienoic acid [cytosol] + ATP [cytosol] + CoA [cytosol] | several | - | ACSL4 | -
(reversible) (No2) | 0.00023148 prot_Q96GR2 [extracellular] + pmet_HMR_0429_REV [cytosol] → (11Z,14Z)-eicosadienoic acid [cytosol] + ATP [cytosol] + CoA [cytosol] | several | - | ACSBG1 | -
(reversible) (No3) | 0.00023148 prot_O95573 [extracellular] + pmet_HMR_0429_REV [cytosol] → (11Z,14Z)-eicosadienoic acid [cytosol] + ATP [cytosol] + CoA [cytosol] | several | - | ACSL3 | -
(reversible) (No4) | 0.00023148 prot_P33121 [extracellular] + pmet_HMR_0429_REV [cytosol] → (11Z,14Z)-eicosadienoic acid [cytosol] + ATP [cytosol] + CoA [cytosol] | several | - | ACSL1 | -
(No2) | 0.0095785 prot_Q96GR2 [extracellular] + pmet_HMR_0429 [cytosol] → (11Z,14Z)-eicosadienoyl-CoA [cytosol] + AMP [cytosol] + PPi [cytosol] | several | - | ACSBG1 | -
(No3) | 0.0095785 prot_O95573 [extracellular] + pmet_HMR_0429 [cytosol] → (11Z,14Z)-eicosadienoyl-CoA [cytosol] + AMP [cytosol] + PPi [cytosol] | several | - | ACSL3 | -
(No4) | 0.0095785 prot_P33121 [extracellular] + pmet_HMR_0429 [cytosol] → (11Z,14Z)-eicosadienoyl-CoA [cytosol] + AMP [cytosol] + PPi [cytosol] | several | - | ACSL1 | -
(arm) | (13Z,16Z)-docosadienoic acid + ATP + CoA → pmet_HMR_0433 | cytosol | - | ACSL4 or ACSBG1 or ACSL3 or ACSL1 | -
(No1) | 0.0095785 prot_O60488 [extracellular] + pmet_HMR_0433 [cytosol] → (13Z,16Z)-docosadienoyl-CoA [cytosol] + AMP [cytosol] + PPi [cytosol] | several | - | ACSL4 | -
(reversible) (arm) | (13Z,16Z)-docosadienoyl-CoA + AMP + PPi → pmet_HMR_0433_REV | cytosol | - | ACSL4 or ACSBG1 or ACSL3 or ACSL1 | -
(reversible) (No1) | 0.00023148 prot_O60488 [extracellular] + pmet_HMR_0433_REV [cytosol] → (13Z,16Z)-docosadienoic acid [cytosol] + ATP [cytosol] + CoA [cytosol] | several | - | ACSL4 | -
(reversible) (No2) | 0.00023148 prot_Q96GR2 [extracellular] + pmet_HMR_0433_REV [cytosol] → (13Z,16Z)-docosadienoic acid [cytosol] + ATP [cytosol] + CoA [cytosol] | several | - | ACSBG1 | -
(reversible) (No3) | 0.00023148 prot_O95573 [extracellular] + pmet_HMR_0433_REV [cytosol] → (13Z,16Z)-docosadienoic acid [cytosol] + ATP [cytosol] + CoA [cytosol] | several | - | ACSL3 | -
(reversible) (No4) | 0.00023148 prot_P33121 [extracellular] + pmet_HMR_0433_REV [cytosol] → (13Z,16Z)-docosadienoic acid [cytosol] + ATP [cytosol] + CoA [cytosol] | several | - | ACSL1 | -
(No2) | 0.0095785 prot_Q96GR2 [extracellular] + pmet_HMR_0433 [cytosol] → (13Z,16Z)-docosadienoyl-CoA [cytosol] + AMP [cytosol] + PPi [cytosol] | several | - | ACSBG1 | -
(No3) | 0.0095785 prot_O95573 [extracellular] + pmet_HMR_0433 [cytosol] → (13Z,16Z)-docosadienoyl-CoA [cytosol] + AMP [cytosol] + PPi [cytosol] | several | - | ACSL3 | -
(No4) | 0.0095785 prot_P33121 [extracellular] + pmet_HMR_0433 [cytosol] → (13Z,16Z)-docosadienoyl-CoA [cytosol] + AMP [cytosol] + PPi [cytosol] | several | - | ACSL1 | -
(arm) | 10,13,16-docosatrienoyl-CoA + AMP + PPi → pmet_HMR_0437 | cytosol | - | ACSL4 or ACSBG1 or ACSL3 or ACSL1 | -
(No1) | 0.00023148 prot_O60488 [extracellular] + pmet_HMR_0437 [cytosol] → 10,13,16-docosatriynoic acid [cytosol] + ATP [cytosol] + CoA [cytosol] | several | - | ACSL4 | -
(reversible) (arm) | 10,13,16-docosatriynoic acid + ATP + CoA → pmet_HMR_0437_REV | cytosol | - | ACSL4 or ACSBG1 or ACSL3 or ACSL1 | -
(reversible) (No1) | 0.0095785 prot_O60488 [extracellular] + pmet_HMR_0437_REV [cytosol] → 10,13,16-docosatrienoyl-CoA [cytosol] + AMP [cytosol] + PPi [cytosol] | several | - | ACSL4 | -
(reversible) (No2) | 0.0095785 prot_Q96GR2 [extracellular] + pmet_HMR_0437_REV [cytosol] → 10,13,16-docosatrienoyl-CoA [cytosol] + AMP [cytosol] + PPi [cytosol] | several | - | ACSBG1 | -
(reversible) (No3) | 0.0095785 prot_O95573 [extracellular] + pmet_HMR_0437_REV [cytosol] → 10,13,16-docosatrienoyl-CoA [cytosol] + AMP [cytosol] + PPi [cytosol] | several | - | ACSL3 | -
(reversible) (No4) | 0.0095785 prot_P33121 [extracellular] + pmet_HMR_0437_REV [cytosol] → 10,13,16-docosatrienoyl-CoA [cytosol] + AMP [cytosol] + PPi [cytosol] | several | - | ACSL1 | -
(No2) | 0.00023148 prot_Q96GR2 [extracellular] + pmet_HMR_0437 [cytosol] → 10,13,16-docosatriynoic acid [cytosol] + ATP [cytosol] + CoA [cytosol] | several | - | ACSBG1 | -
(No3) | 0.00023148 prot_O95573 [extracellular] + pmet_HMR_0437 [cytosol] → 10,13,16-docosatriynoic acid [cytosol] + ATP [cytosol] + CoA [cytosol] | several | - | ACSL3 | -
(No4) | 0.00023148 prot_P33121 [extracellular] + pmet_HMR_0437 [cytosol] → 10,13,16-docosatriynoic acid [cytosol] + ATP [cytosol] + CoA [cytosol] | several | - | ACSL1 | -